Published model iRR1083: Anaplerotic Reactions
Organism: Salmonella enterica subsp. enterica serovar Typhimurium str. LT2
6 reactions and 6 genes.
The model file names no subsystems; reactions are grouped by the subsystem or pathway that their identifiers have in BiGG, VMH, KEGG or MetaCyc, so a group may be only a fragment of its pathway.

reaction | equation | compartment | EC | gene rule | PMID
Isocitrate lyase | Isocitrate => Glyoxylate + Succinate | cytosol | 4.1.3.1 | aceA | -
malate synthase | Acetyl CoA + Glyoxylate + H2O => CoA + H + L Malate | cytosol | 2.3.3.9 | aceB | -
malic enzyme NADP | L Malate + NADP+ => CO2 + Nicotinamide adenine dinucleotide phosphate reduced + Pyruvate | cytosol | 1.1.1.40 | maeB | -
inorganic diphosphatase | H2O + Diphosphate => H + 2 Phosphate | cytosol | 3.6.1.1 | ppa | -
phosphoenolpyruvate carboxylase | CO2 + H2O + Phosphoenolpyruvate => H + Oxaloacetate + Phosphate | cytosol | 4.1.1.31 | ppc | -
phosphoenolpyruvate carboxykinase | ATP + Oxaloacetate => ADP + CO2 + Phosphoenolpyruvate | cytosol | 4.1.1.49 | pckA | -

Genes: aceA, aceB, maeB, ppa, ppc, pckA